907262.3 (emmamglass/bacterialvaginosis_interactions): Transport
Organism: Gardnerella vaginalis 41V
65 reactions.
The model file names no subsystems; reactions are grouped by the subsystem or pathway that their identifiers have in BiGG, VMH, KEGG or MetaCyc, so a group may be only a fragment of its pathway.

reaction | equation | compartment | EC | gene rule | PMID
rxn09789_c: 5-Methyltetrahydrofolate mitochondrial transport via diffusion | 5-Methyltetrahydrofolate [extracellular] <=> 5-Methyltetrahydrofolate [cytosol] | several | - | - | -
rxn29220_c: TRANS-RXN0-480.cp | Selenocysteine [extracellular] <=> Selenocysteine [cytosol] | several | - | - | -
rxn08009_c: LalaDgluMdapDala (pentapeptide) transport via diffusion (extracellular to periplasm) | L-alanine-D-glutamate-meso-2,6-diaminoheptanedioate-D-alanine [extracellular] <=> L-alanine-D-glutamate-meso-2,6-diaminoheptanedioate-D-alanine [cytosol] | several | - | - | -
rxn34518_c: Dicarboxylate/tricarboxylate carrier (oaa:cit) | Oxaloacetate [extracellular] + Citrate [extracellular] <=> Citrate [cytosol] + Oxaloacetate [cytosol] | several | - | - | -
rxn09836_c: malate/oxaloacetate shuttle | Oxaloacetate [extracellular] + L-Malate [extracellular] <=> Oxaloacetate [cytosol] + L-Malate [cytosol] | several | - | - | -
rxn29313_c: Trans-Rxnbwi-115486.Ce.Maizeexp.D-Ala-D-Ala_D-Ala-D-Ala | Ala-Ala [extracellular] <=> Ala-Ala [cytosol] | several | - | - | -
rxn09001_c: Nitrate reductase (Ubiquinol-8) (periplasm) | H+ [extracellular] + Nitrate [extracellular] + Ubiquinol-8 [extracellular] <=> Ubiquinone-8 [cytosol] + H2O [cytosol] + Nitrite [cytosol] | several | 1.7.99.4 | - | -
rxn13679_c: Co(III) Reductase: S. oneidensis | methymenaquinol 7 [extracellular] + 2 Co3+ [extracellular] <=> methylmenaquinone 7 [cytosol] + 2 H+ [cytosol] + 2 Co2+ [cytosol] | several | - | - | -
rxn08240_c: cobalt (Co+2) transport out via proton antiport (periplasm) | H+ [extracellular] + Co2+ [extracellular] <=> H+ [cytosol] + Co2+ [cytosol] | several | - | - | -
rxn13752_c: Tetrathionate Reductase | Tetrathionate [extracellular] + methymenaquinol 7 [extracellular] <=> 2 H2S2O3 [cytosol] + methylmenaquinone 7 [cytosol] | several | - | - | -
rxn30532_c: Trithionate Reductase | Trithionate [extracellular] + Ubiquinol-8 [extracellular] <=> Sulfite [cytosol] + H2S2O3 [cytosol] + Ubiquinone-8 [cytosol] | several | - | - | -
rxn10604_c: sulfate transport exchange via proton symport | Sulfite [extracellular] + H+ [extracellular] <=> H+ [cytosol] + Sulfite [cytosol] | several | - | - | -
rxn13703_c: Fe (III) Reductase (methylmenaquinone 7: 2H per 2 e-) | 2 fe3 [extracellular] + methymenaquinol 7 [extracellular] <=> 2 Fe2+ [cytosol] + 2 H+ [cytosol] + methylmenaquinone 7 [cytosol] | several | - | - | -
rxn13746_c: Sulfite Reductase (methylmenaquinone) | Sulfite [extracellular] + 3 methymenaquinol 7 [extracellular] <=> 3 H2O [cytosol] + H2S [cytosol] + 3 methylmenaquinone 7 [cytosol] | several | - | - | -
rxn09851_c: fatty acid peroxisomal transport via ABC system | Tetradecenoyl-CoA [extracellular] + H2O [extracellular] + ATP [cytosol] <=> Tetradecenoyl-CoA [cytosol] + ADP [cytosol] + Phosphate [cytosol] + H+ [cytosol] | several | - | - | -
rxn13152_c: Acyl-[acyl-carrier-protein] transporter, mitochondrial | Acetyl-ACP [extracellular] <=> Acetyl-ACP [cytosol] | several | - | - | -
rxn30265_c: Dipeptide transport (ala-his) | L-ala-L-his [extracellular] <=> L-ala-L-his [cytosol] | several | - | - | -
rxn12789_c: catechol transport via diffusion (extracellular to periplasm) | Catechol [extracellular] <=> Catechol [cytosol] | several | - | - | -
rxn32642_c: Intracellular_FADH2_transport | FADH2 [extracellular] <=> FADH2 [cytosol] | several | - | - | -
rxn31584_c: Light_rxn_1 | 2 NADPH [cytosol] + O2 [cytosol] + 14 H+ [cytosol] => 2 H2O [extracellular] + 2 NADP [cytosol] + 12 H+ [extracellular] | several | - | - | -
rxn13290_c: farnesyl diphosphate transport (mitochondrial) | Farnesyldiphosphate [extracellular] <=> Farnesyldiphosphate [cytosol] | several | - | - | -
rxn08233_c: Chloride/Proton Antiport | 2 Cl- [extracellular] + H+ [extracellular] <=> H+ [cytosol] + 2 Cl- [cytosol] | several | - | - | -
rxn11317_c: 3Mop Reversible Trasport | 3MOP [extracellular] <=> 3MOP [cytosol] | several | - | - | -
rxn13722_c: Trans-Rxnbwi-115525.Ce.Maizeexp.Mg+2_Mg+2 | H+ [extracellular] + Mg [extracellular] <=> H+ [cytosol] + Mg [cytosol] | several | - | - | -
rxn13121_c: Transport of dethiobiotin, mitochondrial | Dethiobiotin [extracellular] <=> Dethiobiotin [cytosol] | several | - | - | -
rxn29219_c: TRANS-RXN0-479.cp | Selenite [extracellular] + H2O [extracellular] + ATP [cytosol] <=> ADP [cytosol] + Phosphate [cytosol] + H+ [cytosol] + Selenite [cytosol] | several | - | - | -
rxn29425_c: Trans-Rxnavi-26433.Ce.Brachyexp.Cpd-8065_Cpd-8065 | Verbascose [extracellular] <=> Verbascose [cytosol] | several | - | - | -
rxn09732_c: all-trans-Octaprenyl diphosphate | Farnesylfarnesylgeraniol [extracellular] <=> Farnesylfarnesylgeraniol [cytosol] | several | - | - | -
rxn12811_c: sulfate transport via sodium symport | Sulfate [extracellular] + 2 Na+ [extracellular] <=> Sulfate [cytosol] + 2 Na+ [cytosol] | several | - | - | -
rxn09190_c: L-Prolinylglycine transport via diffusion (extracellular to periplasm) | L-Prolinylglycine [extracellular] <=> L-Prolinylglycine [cytosol] | several | - | - | -
rxn09842_c: fatty acid peroxisomal transport | tetracosanoate [extracellular] <=> tetracosanoate [cytosol] | several | - | - | -
rxn13157_c: Acyl-[acyl-carrier-protein] transporter, mitochondrial | hexadecanoyl-acp [extracellular] <=> hexadecanoyl-acp [cytosol] | several | - | - | -
rxn38782_c: Trans-Rxnbwi-115630.Cg.Maizeexp.Udp-N-Acetyl-D-Glucosamine_Udp-N-Acetyl-D-Glucosamine | UDP-N-acetylglucosamine [extracellular] <=> UDP-N-acetylglucosamine [cytosol] | several | - | - | -
rxn08534_c: fructoselysine transporter via diffusion (extracellular) | fructoselysine [extracellular] <=> fructoselysine [cytosol] | several | - | - | -
rxn05618_c: manganese transport in via proton symport | Mn2+ [extracellular] + H+ [extracellular] <=> Mn2+ [cytosol] + H+ [cytosol] | several | 2.A.55.-.- | - | -
rxn13396_c: sphinganine 1-phosphate endoplasmic reticular transport | Sphinganine 1-phosphate [extracellular] <=> Sphinganine 1-phosphate [cytosol] | several | - | - | -
rxn29218_c: TRANS-RXN0-478.cp | Selenate [extracellular] + H2O [extracellular] + ATP [cytosol] <=> ADP [cytosol] + Phosphate [cytosol] + H+ [cytosol] + Selenate [cytosol] | several | - | - | -
rxn30281_c: Dipeptide transport (met-ala) | L-met-L-ala [extracellular] <=> L-met-L-ala [cytosol] | several | - | - | -
rxn30267_c: Dipeptide transport (ala-leu) | L-ala-L-leu [extracellular] <=> L-ala-L-leu [cytosol] | several | - | - | -
rxn30269_c: Dipeptide transport (ala-gln) | L-ala-L-gln [extracellular] <=> L-ala-L-gln [cytosol] | several | - | - | -
rxn13096_c: Mitochondrial thiamine pyrophosphate carrier 1 | TPP [extracellular] <=> TPP [cytosol] | several | - | - | -
rxn32282_c: - | Malonyl-CoA [extracellular] <=> Malonyl-CoA [cytosol] | several | - | - | -
rxn30504_c: Nitrite reductase (Ubiquinol-8) | H+ [extracellular] + Nitrite [extracellular] + 3 Ubiquinol-8 [extracellular] => 2 H2O [cytosol] + NH3 [cytosol] + 3 Ubiquinone-8 [cytosol] | several | - | - | -
rxn11316_c: rxn11316 | 3-Methyl-2-oxobutanoate [extracellular] <=> 3-Methyl-2-oxobutanoate [cytosol] | several | - | - | -
rxn08303_c: dAMP transport via diffusion (extracellular to periplasm) | dAMP [extracellular] <=> dAMP [cytosol] | several | - | - | -
rxn08186_c: calcium (Ca+2) transport via diffusion (extracellular to periplasm) | Ca2+ [extracellular] <=> Ca2+ [cytosol] | several | - | - | -
rxn09716_c: Quinolinate reversible mitochondrial transport | Quinolinate [extracellular] <=> Quinolinate [cytosol] | several | - | - | -
rxn42988_c: Cotransport of L-serine and H+ | 2 L-Serine [extracellular] + 2 H+ [extracellular] <=> 2 L-Serine [cytosol] + 2 H+ [cytosol] | several | - | - | -
rxn05669_c: Trans-Rxnbwi-115637.Ce.Maizeexp.Val_Val | H+ [extracellular] + L-Valine [extracellular] <=> H+ [cytosol] + L-Valine [cytosol] | several | - | - | -
rxn40745_c: Cotransport of L-phenylalanine and H+ | 2 L-Phenylalanine [extracellular] + 2 H+ [extracellular] <=> 2 L-Phenylalanine [cytosol] + 2 H+ [cytosol] | several | - | - | -
rxn05300_c: Trans-Rxnbwi-115637.Ce.Maizeexp.Thr_Thr | H+ [extracellular] + L-Threonine [extracellular] <=> H+ [cytosol] + L-Threonine [cytosol] | several | - | - | -
rxn44825_c: Cotransport of L-histidine and H+ | 2 H+ [extracellular] + 2 L-Histidine [extracellular] <=> 2 H+ [cytosol] + 2 L-Histidine [cytosol] | several | - | - | -
rxn05165_c: Nonpolar-Amino-Acid-Transporting Atpase | L-Proline [extracellular] + H2O [extracellular] + ATP [cytosol] => ADP [cytosol] + Phosphate [cytosol] + H+ [cytosol] + L-Proline [cytosol] | several | 3.6.3.22 | - | -
rxn05305_c: L-Lysine Transport Out Via Proton Antiport Reversible | L-Lysine [extracellular] + H+ [extracellular] <=> L-Lysine [cytosol] + H+ [cytosol] | several | - | - | -
rxn05301_c: Trans-Rxnbwi-115637.Ce.Maizeexp.Tyr_Tyr | L-Tyrosine [extracellular] + H+ [extracellular] <=> H+ [cytosol] + L-Tyrosine [cytosol] | several | 2.A.3.1.- | - | -
rxn42058_c: Cotransport of L-glycine and H+ | 2 Glycine [extracellular] + 2 H+ [extracellular] <=> 2 Glycine [cytosol] + 2 H+ [cytosol] | several | - | - | -
rxn47859_c: Cotransport of L-alanine and H+ | 2 L-Alanine [extracellular] + 2 H+ [extracellular] <=> 2 L-Alanine [cytosol] + 2 H+ [cytosol] | several | - | - | -
rxn47074_c: Cotransport of L-cysteine and H+ | 2 H+ [extracellular] + 2 L-Cysteine [extracellular] <=> 2 H+ [cytosol] + 2 L-Cysteine [cytosol] | several | - | - | -
rxn46214_c: Cotransport of L-leucine and H+ | 2 H+ [extracellular] + 2 L-Leucine [extracellular] <=> 2 H+ [cytosol] + 2 L-Leucine [cytosol] | several | - | - | -
rxn13231_c: Aspartate-glutamate transporter | L-Glutamate [extracellular] + L-Aspartate [extracellular] <=> L-Glutamate [cytosol] + L-Aspartate [cytosol] | several | - | - | -
rxn05244_c: Trans-Rxnbwi-115637.Ce.Maizeexp.Ile_Ile | H+ [extracellular] + L-Isoleucine [extracellular] <=> H+ [cytosol] + L-Isoleucine [cytosol] | several | - | - | -
rxn47471_c: Cotransport of L-methionine and H+ | 2 L-Methionine [extracellular] + 2 H+ [extracellular] <=> 2 L-Methionine [cytosol] + 2 H+ [cytosol] | several | - | - | -
rxn27379_c: sodium independent glutamine/arginine exchange | L-Arginine [extracellular] + L-Glutamine [extracellular] <=> L-Arginine [cytosol] + L-Glutamine [cytosol] | several | - | - | -
rxn05663_c: Trans-Rxnbwi-115637.Ce.Maizeexp.Trp_Trp | L-Tryptophan [extracellular] + H+ [extracellular] <=> L-Tryptophan [cytosol] + H+ [cytosol] | several | 2.A.3.1.- | - | -
rxn34491_c: Asparagine/Na+ symporter | L-Asparagine [extracellular] + Na+ [extracellular] <=> L-Asparagine [cytosol] + Na+ [cytosol] | several | - | - | -